A KEGG organism pathway
Organism: Bibersteinia trehalosi USDA-ARS-USMARC-188 (Prokaryotes > Bacteria > other Gammaproteobacteria > Bibersteinia)
Genes are placed on KEGG's reference pathway by orthology. The organism may not use every step.

Interactions and regulation (reference wiring, genes placed by orthology):
  Key: -> activation, -| inhibition, => induced expression, =| repressed expression, --- binding, -+- dissociation, ..> indirect effect, -/- lost interaction, ... state change.
  F542_840 [qseC] -> F542_850 [qseB] (phosphorylation)
  F542_3780 [luxS] is linked to R-THMF (relation type not given)

Genes:
  F542_3780: S-ribosylhomocysteine lyase [K07173; EC 4.4.1.21]
  F542_19790: Protein hfq [K03666]
  F542_7040: Anthranilate synthase component I [K01657; EC 4.1.3.27]
  F542_7050: Anthranilate synthase component II [K01658; EC 4.1.3.27]
  F542_7670: Phospho-2-dehydro-3-deoxyheptonate aldolase, Tyr-sensitive [K01626; EC 2.5.1.54]
  F542_11090: Phospho-2-dehydro-3-deoxyheptonate aldolase [K01626; EC 2.5.1.54]
  F542_840: Sensor protein qseC [K07645; EC 2.7.13.3]
  F542_850: Transcriptional regulatory protein qseB [K07666]
  F542_10380: bifunctional amino acid-binding protein/DNA-binding protein [K01999]
  F542_1380: long-chain-fatty-acid--CoA ligase [K01897; EC 6.2.1.3]
  F542_7860: Long-chain-fatty-acid--CoA ligase [K01897; EC 6.2.1.3]
  F542_1010: Catabolite gene activator protein [K10914]
  F542_4160: Riboflavin biosynthesis protein RibD [K11752; EC 3.5.4.26, 1.1.1.193]
  F542_18560: Integral membrane protein [K09936]
  F542_7100: Periplasmic oligopeptide-binding protein [K15580]
  F542_7110: ABC-type oligopeptide transport system [K15581]
  F542_7120: Binding-protein-dependent transport system inner membrane component [K15582]
  F542_7130: ABC transporter, ATP-binding protein [K10823, K15583]
  F542_14570: Nickel-binding periplasmic protein nikA [K02035]
  F542_13010: oligopeptide transporter, periplasmic-binding protein, OppA [K02035]
  F542_12620: Extracellular solute-binding protein family 5 [K02035]
  F542_14580: Binding-protein-dependent transport system inner membrane component [K02033]
  F542_12610: Binding-protein-dependent transport system inner membrane component [K02033]
  F542_14590: Nickel transport system permease protein [K02034]
  F542_12600: ABC transporter protein [K02031]
  F542_14600: ABC transporter ATP-binding protein [K02031]
  F542_12590: ABC transporter protein [K02032]
  F542_3000: Inner membrane protein oxaA [K03217]
  F542_470: Preprotein translocase SecE subunit [K03073]
  F542_12430: Preprotein translocase subunit SecG [K03075]
  F542_2350: Protein translocase subunit SecY [K03076]
  F542_6610: UPF0092 membrane protein [K03210]
  F542_7020: Protein translocase subunit SecA [K03070; EC 7.4.2.8]
  F542_2750: Cell division protein FtsY-like protein [K03110]
  F542_16940: Protein-export protein secB [K03071]
  F542_100: Signal recognition particle protein [K03106; EC 3.6.5.4]

Name of this pathway: Quorum sensing - Bibersteinia trehalosi USDA-ARS-USMARC-188
KEGG pathway btre02024
Class: Cellular Processes > Cellular community - prokaryotes
